Vitamin B6 metabolism in Heliobacterium modesticaldum (strain ATCC 51547 / Ice1)
Subsystem of Path2Models BMID000000140394, a genome-scale metabolic model of Heliobacterium modesticaldum (strain ATCC 51547 / Ice1). It holds 16 reactions and 12 genes.
The model assigns no subsystems; reactions are grouped by the KEGG pathway of their KEGG reaction, so a group may be only a fragment of its pathway. Arrows are two-way because the pipeline did not curate directions.

1. ATP:pyridoxal 5'-phosphotransferase, EC 2.7.1.35
   H(+) + pyridoxamine 5'-phosphate(1-) + ADP <=> ATP + pyridoxaminium(1+)  (intracellular)
   Genes: HM1_1020 or HM1_2145 or MetaCyc_GI46_2137_MONOMER
   KEGG R02493

2. pyridoxamine-5'-phosphate phosphohydrolase, EC 3.1.3.74
   H2O + pyridoxamine 5'-phosphate(1-) <=> pyridoxaminium(1+) + phosphate  (intracellular)
   Genes: HM1_1020 or HM1_2145
   KEGG R02494

3. ATP:pyridoxine 5'-phosphotransferase, EC 2.7.1.-, 2.7.1.35
   H(+) + pyridoxine 5'-phosphate(2-) + ADP <=> ATP + pyridoxine  (intracellular)
   Genes: HM1_1020 or HM1_2145 or MetaCyc_GI46_2137_MONOMER
   KEGG R01909

4. pyridoxine-5'-phosphate phosphohydrolase, EC 3.1.3.74
   H2O + pyridoxine 5'-phosphate(2-) <=> pyridoxine + phosphate  (intracellular)
   Genes: HM1_1020 or HM1_2145
   KEGG R01911

5. pyridoxine 5'-phosphate synthase, EC 2.6.99.2
   H(+) + 2 H2O + pyridoxine 5'-phosphate(2-) + phosphate <=> 3-ammonio-2-oxopropyl phosphate(1-) + 1-deoxy-D-xylulose 5-phosphate(2-)  (intracellular)
   KEGG R05838

6. R07406, EC 1.1.1.262
   2 H(+) + (2S)-2-amino-3-oxo-4-(phosphonatooxy)butanoate <=> 3-ammonio-2-oxopropyl phosphate(1-) + CO(2)  (intracellular)
   KEGG R07406

7. Pyridoxine 5-phosphate:oxygen oxidoreductase, EC 1.4.3.5
   dioxygen + pyridoxine 5'-phosphate(2-) <=> pyridoxal 5'-phosphate + hydrogen peroxide  (intracellular)
   KEGG R00278

8. Pyridoxal 5-phosphate synthase, EC 4.3.3.6
   H(+) + pyridoxal 5'-phosphate + 3 H2O + L-glutamate + phosphate <=> D-ribulose 5-phosphate(2-) + L-glutamine zwitterion + D-glyceraldehyde 3-phosphate  (intracellular)
   Genes: HM1_0854 or HM1_0855
   KEGG R07456

9. ATP:pyridoxal 5'-phosphotransferase, EC 2.7.1.35
   H(+) + pyridoxal 5'-phosphate + ADP <=> ATP + pyridoxal  (intracellular)
   Genes: HM1_1020 or HM1_2145 or MetaCyc_GI46_2137_MONOMER
   KEGG R00174

10. pyridoxal-5'-phosphate phosphohydrolase, EC 3.1.3.74
   pyridoxal + phosphate <=> pyridoxal 5'-phosphate + H2O  (intracellular)
   Genes: HM1_1020 or HM1_2145
   KEGG R00173

11. Pyridoxamine-5'-phosphate:oxygen oxidoreductase (deaminating), EC 1.4.3.5
   H2O + pyridoxamine 5'-phosphate(1-) + dioxygen <=> NH4(+) + pyridoxal 5'-phosphate + hydrogen peroxide  (intracellular)
   KEGG R00277

12. O-Phospho-4-hydroxy-L-threonine phospho-lyase (adding water), EC 4.2.3.1
   H2O + 4-(phosphonooxy)-L-threonine <=> 4-hydroxy-L-threonine + phosphate  (intracellular)
   Genes: HM1_1937 or HM1_2697
   KEGG R05086

13. NAD-dependent threonine 4-phosphate dehydrogenase, EC 1.1.1.262
   2 H(+) + NADH(2-) + (2S)-2-amino-3-oxo-4-(phosphonatooxy)butanoate <=> 4-(phosphonooxy)-L-threonine + NAD(+)  (intracellular)
   Genes: HM1_2672
   KEGG R05681

14. 4-phospho-D-erythronate:NAD+ 2-oxidoreductase, EC 1.1.1.290
   H(+) + NADH(2-) + (R)-3-hydroxy-2-oxo-4-(phosphonatoooxy)butanoate <=> 4-O-phosphonato-D-erythronate(3-) + NAD(+)  (intracellular)
   Genes: MetaCyc_GI46_1118_MONOMER
   KEGG R04210

15. D-erythrose 4-phosphate:NAD+ oxidoreductase, EC 1.2.1.72
   H2O + D-erythrose 4-phosphate(2-) + NAD(+) <=> 2 H(+) + NADH(2-) + 4-O-phosphonato-D-erythronate(3-)  (intracellular)
   Genes: MetaCyc_GI46_1594_MONOMER
   KEGG R01825

16. O-Phospho-4-hydroxy-L-threonine:2-oxoglutarate aminotransferase, EC 2.6.1.52
   2-oxoglutarate + 4-(phosphonooxy)-L-threonine <=> (R)-3-hydroxy-2-oxo-4-(phosphonatoooxy)butanoate + L-glutamate  (intracellular)
   Genes: HM1_2036 or MetaCyc_GI46_2028_MONOMER
   KEGG R05085

Genes: HM1_0854, HM1_0855, HM1_1020, HM1_2145, MetaCyc_GI46_2137_MONOMER, HM1_1937, HM1_2697, HM1_2672, HM1_2036, MetaCyc_GI46_2028_MONOMER, MetaCyc_GI46_1118_MONOMER, MetaCyc_GI46_1594_MONOMER